One subsystem of KBase model GCF_001046955.1, a genome-scale metabolic model of Marinovum algicola DG 898: 6 reactions and 9 genes.
The model file names no subsystems; reactions are grouped by the subsystem or pathway that their identifiers have in BiGG, VMH, KEGG or MetaCyc, so a group may be only a fragment of its pathway.

1. 3-Hydroxy-L-kynurenine hydrolase, EC 3.7.1.3
   H2O + 3-Hydroxy-L-kynurenine → L-Alanine + H+ + 3-Hydroxyanthranilate  (cytosol)
   Genes: MALG_RS21855
   KEGG R02668

2. L-Tryptophan decarboxy-lyase, EC 4.1.1.105, 4.1.1.28
   L-Tryptophan + H+ → CO2 + Tryptamine  (cytosol)
   Genes: MALG_RS00635 and MALG_RS16255
   KEGG R00685

3. 3-(indol-3-yl)pyruvate carboxy-lyase [(2-indol-3-yl)acetaldehyde-forming], EC 4.1.1.43, 4.1.1.74
   H+ + Indolepyruvate → CO2 + Indoleacetaldehyde  (cytosol)
   Genes: MALG_RS00635 and MALG_RS16255
   KEGG R01974

4. Indole-3-acetamide amidohydrolase, EC 3.5.1.4
   H2O + Indole-3-acetamide → NH3 + Indoleacetate  (cytosol)
   Genes: MALG_RS04420 and MALG_RS05590 and MALG_RS17295
   KEGG R03096

5. L-tryptophan:oxygen 2,3-oxidoreductase (decyclizing), EC 1.13.11.11, 1.13.11.52
   O2 + L-Tryptophan → N-Formylkynurenine  (cytosol)
   Genes: MALG_RS21860
   KEGG R00678

6. N-Formyl-L-kynurenine amidohydrolase, EC 3.5.1.9
   H2O + N-Formylkynurenine ⇌ Formate + H+ + L-Kynurenine  (cytosol)
   Genes: MALG_RS13045 and MALG_RS20895
   KEGG R01959

Subsystem: Tryptophan metabolism